Model Exported from COBRA Toolbox (jensenlab/BacterAI): Peptidoglycan biosynthesis
Organism: an organism or community that the file does not name
8 reactions and 9 genes.
The model file names no subsystems; reactions are grouped by the subsystem or pathway that their identifiers have in BiGG, VMH, KEGG or MetaCyc, so a group may be only a fragment of its pathway.

reaction | equation | compartment | EC | gene rule | PMID
R05626: ATP:undecaprenol phosphotransferase | ATP + Undecaprenol => ADP + H+ + Undecaprenylphosphate | cytosol | 2.7.1.66 | SMU_1618 | -
R05629: UDPMurAc(oyl-L-Ala-D-gamma-Glu-L-Lys-D-Ala-D-Ala):undecaprenyl- | UDP-N-acetylmuramoyl-L-alanyl-gamma-D-glutamyl-L-lysyl-D-alanyl-D-alanine + Undecaprenylphosphate => UMP + MurAc(oyl-L-Ala-D-gamma-Glu-L-Lys-D-Ala-D-Ala)-diphospho- undecaprenol | cytosol | 2.7.8.13 | SMU_456 | -
R05662: UDP-N-acetylglucosamine-N-acetylmuramyl-(pentapeptide)pyrophosphoryl-undecaprenol N-acetylglucosamine transferase | UDP-N-acetylglucosamine + MurAc(oyl-L-Ala-D-gamma-Glu-L-Lys-D-Ala-D-Ala)-diphospho- undecaprenol => UDP + Undecaprenyl-diphospho-N-acetylmuramoyl-(N-acetylglucosamine)-L-alanyl-gamma-D-glutamyl-L-lysyl-D-alanyl-D-alanine | cytosol | 2.4.1.227 | SMU_549 | -
R08779: L-alanyl-tRNA:undecaprenyl-diphospho-N-acetylmuramoyl-(N-acetylglucosamine)-L-alanyl-gamma-D-glutamyl-L-lysyl-D-alanyl-D-alanine N6-alanyltransferase | L-Alanyl-tRNA + Undecaprenyl-diphospho-N-acetylmuramoyl-(N-acetylglucosamine)-L-alanyl-gamma-D-glutamyl-L-lysyl-D-alanyl-D-alanine => H+ + tRNA(Ala) + Undecaprenyl-diphospho-N-acetylmuramoyl-(N-acetylglucosamine)-L-alanyl-gamma-D-glutamyl-L-lysyl-(L-alanyl)-D-alanyl-D-alanine | cytosol | 2.3.2.10 | SMU_717 | -
R08780: L-alanyl-tRNA:undecaprenyl-diphospho-N-acetylmuramoyl-(N-acetylglucosamine)-L-alanyl-gamma-D-glutamyl-L-lysyl-(L-alanyl)-D-alanyl-D-alanine alanyltransferase | L-Alanyl-tRNA + Undecaprenyl-diphospho-N-acetylmuramoyl-(N-acetylglucosamine)-L-alanyl-gamma-D-glutamyl-L-lysyl-(L-alanyl)-D-alanyl-D-alanine => H+ + tRNA(Ala) + Undecaprenyl-diphospho-N-acetylmuramoyl-(N-acetylglucosamine)-L-alanyl-gamma-D-glutamyl-L-lysyl-(L-alanyl-L-alanyl)-D-alanyl-D-alanine | cytosol | 2.3.2.- | SMU_716 | -
R05627: Undecaprenyl-diphosphate phosphohydrolase | H2O + Bactoprenyl diphosphate => Phosphate + 2 H+ + Undecaprenylphosphate | cytosol | 3.6.1.27 | SMU_244 or SMU_1702c | -
R02786: UDP-N-acetylmuramoyl-L-alanyl-D-glutamate:L-lysine ligase | ATP + L-Lysine + UDP-N-acetylmuramoyl-L-alanyl-D-glutamate => ADP + Phosphate + H+ + UDP-N-acetylmuramoyl-L-alanyl-gamma-D-glutamyl-L-lysine | cytosol | 6.3.2.7 | SMU_1677 | -
R04573: UDP-N-acetylmuramoyl-L-alanyl-D-glutamyl-L-lysine:alanyl-D-alanine | ATP + Ala-Ala + UDP-N-acetylmuramoyl-L-alanyl-gamma-D-glutamyl-L-lysine => ADP + Phosphate + H+ + UDP-N-acetylmuramoyl-L-alanyl-gamma-D-glutamyl-L-lysyl-D-alanyl-D-alanine | cytosol | 6.3.2.10 | SMU_603 | -